Degradation of aromatic compounds - Talaromyces rugulosus
KEGG pathway trg01220
Organism: Talaromyces rugulosus (Eukaryotes > Fungi > Ascomycetes > Eurotiomycetes)
Genes are placed on KEGG's reference pathway by orthology. The organism may not use every step.
Class: Pathway map

## Reactions
* Benzoate => 4-Hydroxybenzoate. Benzoate + [Reduced NADPH---hemoprotein reductase] + Oxygen <=> 4-Hydroxybenzoate + [Oxidized NADPH---hemoprotein reductase] + H2O (R01295, EC 1.14.14.92). Catalysed by benzoate 4-monooxygenase: TRUGW13939_05701.
* Phenol => 4-Hydroxybenzoate. 4-Hydroxybenzoate <=> Phenol + CO2 (R01238, EC 4.1.1.61). Catalysed by flavin prenyltransferase: TRUGW13939_02307, TRUGW13939_08272.
* epsilon-Caprolactone => 6-Hydroxyhexanoic acid. epsilon-Caprolactone + H2O <=> 6-Hydroxyhexanoic acid (R03751, EC 3.1.1.17). Catalysed by gluconolactonase: TRUGW13939_01233, TRUGW13939_01450, TRUGW13939_06751.
* 6-Hydroxyhexanoic acid => Adipate semialdehyde. 6-Hydroxyhexanoic acid + NADP+ <=> Adipate semialdehyde + NADPH + H+ (R05231, EC 1.1.1.2). Catalysed by alcohol dehydrogenase (NADP+): TRUGW13939_01528, TRUGW13939_03061, TRUGW13939_03201, TRUGW13939_03811, TRUGW13939_09109.
* 1-Hydroxymethylnaphthalene => 1-Naphthaldehyde. 1-Hydroxymethylnaphthalene + NAD+ <=> 1-Naphthaldehyde + NADH + H+ (R06917, EC 1.1.1.1). Catalysed by S-(hydroxymethyl)glutathione dehydrogenase / alcohol dehydrogenase: TRUGW13939_03972; alcohol dehydrogenase, propanol-preferring: TRUGW13939_00412, TRUGW13939_01265, TRUGW13939_02040, TRUGW13939_02062, TRUGW13939_05312, TRUGW13939_05824, TRUGW13939_05893, TRUGW13939_06379, TRUGW13939_07510, TRUGW13939_09551, TRUGW13939_09633.
* (2-Naphthyl)methanol => 2-Naphthaldehyde. (2-Naphthyl)methanol + NAD+ <=> 2-Naphthaldehyde + NADH + H+ (R06927, EC 1.1.1.1). Catalysed by S-(hydroxymethyl)glutathione dehydrogenase / alcohol dehydrogenase: TRUGW13939_03972; alcohol dehydrogenase, propanol-preferring: TRUGW13939_00412, TRUGW13939_01265, TRUGW13939_02040, TRUGW13939_02062, TRUGW13939_05312, TRUGW13939_05824, TRUGW13939_05893, TRUGW13939_06379, TRUGW13939_07510, TRUGW13939_09551, TRUGW13939_09633.
